Lactobacillus mucosae strain KHPC15 (Tjmoutinho/Lactobacillus): Citrate cycle (TCA cycle)
Organism: Limosilactobacillus mucosae
4 reactions and 5 genes.
The model file names no subsystems; reactions are grouped by the subsystem or pathway that their identifiers have in BiGG, VMH, KEGG or MetaCyc, so a group may be only a fragment of its pathway.

- NAD + L-Malate ⇌ NADH + Oxaloacetate + H+ in the cytosol. (S)-malate:NAD+ oxidoreductase (EC 1.1.1.299, 1.1.1.37), encoded by (97478_._22_._peg_._526 or 97478_._22_._peg_._527 or 97478_._22_._peg_._528) or (97478_._22_._peg_._526 or 97478_._22_._peg_._527 or 97478_._22_._peg_._528).
- L-Malate ⇌ H2O + Fumarate in the cytosol. (S)-malate hydro-lyase (fumarate-forming) (EC 4.2.1.2), encoded by 97478_._22_._peg_._1254.
- NADP + Isocitrate ⇌ NADPH + H+ + Oxalosuccinate in the cytosol. Isocitrate:NADP+ oxidoreductase (decarboxylating) (EC 1.1.1.42), encoded by 97478_._22_._peg_._1551.
- H+ + Oxalosuccinate → CO2 + 2-Oxoglutarate in the cytosol. oxalosuccinate carboxy-lyase (2-oxoglutarate-forming) (EC 1.1.1.42, 4.1.1.-), encoded by 97478_._22_._peg_._1551.